Biosynthesis of amino acids - Micrococcus sp. HOU01
KEGG pathway micu01230
Organism: Micrococcus sp. HOU01 (Prokaryotes > Bacteria > Actinomycetota > Micrococcus)
The steps and any description are KEGG's general ones. This genome's genes are matched to them by orthology.
Only part of this genome's gene assignments is listed here.
Class: Pathway map

[Valine/isoleucine biosynthesis, pyruvate => valine / 2-oxobutanoate => isoleucine (module M00019, complete in this genome)]
1. Pyruvate => (S)-2-Acetolactate. (S)-2-Acetolactate + CO2 <=> 2 Pyruvate (R00226, EC 2.2.1.6). Catalysed by acetolactate synthase I/III small subunit: ilvN (SOY78_08340).
2. (S)-2-Acetolactate <=> 3-Hydroxy-3-methyl-2-oxobutanoic acid (R05071, EC 1.1.1.86). Catalysed by ketol-acid reductoisomerase: ilvC (SOY78_08335).
3. 3-Hydroxy-3-methyl-2-oxobutanoic acid => (R)-2,3-Dihydroxy-3-methylbutanoate. (R)-2,3-Dihydroxy-3-methylbutanoate + NADP+ <=> 3-Hydroxy-3-methyl-2-oxobutanoic acid + NADPH + H+ (R04440, EC 1.1.1.86). Catalysed by ketol-acid reductoisomerase: ilvC.
  Alternative to steps 2-3: (S)-2-Acetolactate => (R)-2,3-Dihydroxy-3-methylbutanoate. (R)-2,3-Dihydroxy-3-methylbutanoate + NADP+ <=> (S)-2-Acetolactate + NADPH + H+ (R04439, EC 1.1.1.86). Catalysed by ketol-acid reductoisomerase: ilvC.
4. (R)-2,3-Dihydroxy-3-methylbutanoate => 3-Methyl-2-oxobutanoic acid. (R)-2,3-Dihydroxy-3-methylbutanoate <=> 3-Methyl-2-oxobutanoic acid + H2O (R04441, EC 4.2.1.9). Catalysed by dihydroxy-acid dehydratase: ilvD (SOY78_08360).
5. 3-Methyl-2-oxobutanoic acid <=> L-Valine. Reaction R01214.
6. New starting compound: 2-Oxobutanoate => (S)-2-Aceto-2-hydroxybutanoate. Pyruvate + 2-Oxobutanoate <=> (S)-2-Aceto-2-hydroxybutanoate + CO2 (R08648, EC 2.2.1.6). Catalysed by acetolactate synthase I/III small subunit: ilvN.
7. (S)-2-Aceto-2-hydroxybutanoate <=> (R)-3-Hydroxy-3-methyl-2-oxopentanoate (R05069, EC 1.1.1.86). Catalysed by ketol-acid reductoisomerase: ilvC.
8. (R)-3-Hydroxy-3-methyl-2-oxopentanoate => (R)-2,3-Dihydroxy-3-methylpentanoate. (R)-2,3-Dihydroxy-3-methylpentanoate + NADP+ <=> (R)-3-Hydroxy-3-methyl-2-oxopentanoate + NADPH + H+ (R05068, EC 1.1.1.86). Catalysed by ketol-acid reductoisomerase: ilvC.
9. (R)-2,3-Dihydroxy-3-methylpentanoate => (S)-3-Methyl-2-oxopentanoic acid. (R)-2,3-Dihydroxy-3-methylpentanoate <=> (S)-3-Methyl-2-oxopentanoic acid + H2O (R05070, EC 4.2.1.9). Catalysed by dihydroxy-acid dehydratase: ilvD.
10. (S)-3-Methyl-2-oxopentanoic acid <=> L-Isoleucine. Reaction R02199.

[Lysine biosynthesis, succinyl-DAP pathway, aspartate => lysine (module M00016, complete in this genome)]
1. L-Aspartate => 4-Phospho-L-aspartate. Reaction R00480.
2. 4-Phospho-L-aspartate => L-Aspartate 4-semialdehyde. L-Aspartate 4-semialdehyde + Orthophosphate + NADP+ <=> 4-Phospho-L-aspartate + NADPH + H+ (R02291, EC 1.2.1.11). Catalysed by aspartate-semialdehyde dehydrogenase: asd (SOY78_03725).
3. L-Aspartate 4-semialdehyde => (2S,4S)-4-Hydroxy-2,3,4,5-tetrahydrodipicolinate. L-Aspartate 4-semialdehyde + Pyruvate <=> (2S,4S)-4-Hydroxy-2,3,4,5-tetrahydrodipicolinate + H2O (R10147, EC 4.3.3.7). Catalysed by 4-hydroxy-tetrahydrodipicolinate synthase: dapA (SOY78_09025).
4. (2S,4S)-4-Hydroxy-2,3,4,5-tetrahydrodipicolinate => 2,3,4,5-Tetrahydrodipicolinate. 2,3,4,5-Tetrahydrodipicolinate + NAD+ + H2O <=> (2S,4S)-4-Hydroxy-2,3,4,5-tetrahydrodipicolinate + NADH + H+ (R04198, EC 1.17.1.8). Catalysed by 4-hydroxy-tetrahydrodipicolinate reductase: dapB (SOY78_09040). Alternatively: 2,3,4,5-Tetrahydrodipicolinate + NADP+ + H2O <=> (2S,4S)-4-Hydroxy-2,3,4,5-tetrahydrodipicolinate + NADPH + H+ (R04199, EC 1.17.1.8). Catalysed by 4-hydroxy-tetrahydrodipicolinate reductase: dapB.
5. 2,3,4,5-Tetrahydrodipicolinate => N-Succinyl-2-L-amino-6-oxoheptanedioate. Succinyl-CoA + 2,3,4,5-Tetrahydrodipicolinate + H2O <=> CoA + N-Succinyl-2-L-amino-6-oxoheptanedioate (R04365, EC 2.3.1.117). Catalysed by 2,3,4,5-tetrahydropyridine-2,6-dicarboxylate N-succinyltransferase: dapD (SOY78_04765).
6. N-Succinyl-2-L-amino-6-oxoheptanedioate => N-Succinyl-LL-2,6-diaminoheptanedioate. Reaction R04475.
7. N-Succinyl-LL-2,6-diaminoheptanedioate => LL-2,6-Diaminoheptanedioate. N-Succinyl-LL-2,6-diaminoheptanedioate + H2O <=> Succinate + LL-2,6-Diaminoheptanedioate (R02734, EC 3.5.1.18). Catalysed by succinyl-diaminopimelate desuccinylase: dapE (SOY78_04770).
8. LL-2,6-Diaminoheptanedioate <=> meso-2,6-Diaminoheptanedioate (R02735, EC 5.1.1.7). Catalysed by diaminopimelate epimerase: dapF (SOY78_08965).
9. meso-2,6-Diaminoheptanedioate => L-Lysine. meso-2,6-Diaminoheptanedioate <=> L-Lysine + CO2 (R00451, EC 4.1.1.20). Catalysed by diaminopimelate decarboxylase: lysA (SOY78_08610).

[Histidine biosynthesis, PRPP => histidine (module M00026, complete in this genome)]
1. 5-Phospho-alpha-D-ribose 1-diphosphate => 1-(5-Phospho-D-ribosyl)-ATP. 1-(5-Phospho-D-ribosyl)-ATP + Diphosphate <=> ATP + 5-Phospho-alpha-D-ribose 1-diphosphate (R01071, EC 2.4.2.17). Catalysed by ATP phosphoribosyltransferase: hisG (SOY78_07140).
2. 1-(5-Phospho-D-ribosyl)-ATP => Phosphoribosyl-AMP. Reaction R04035.
3. Phosphoribosyl-AMP => 5-(5-Phospho-D-ribosylaminoformimino)-1-(5-phosphoribosyl)-imidazole-4-carboxamide. Phosphoribosyl-AMP + H2O <=> 5-(5-Phospho-D-ribosylaminoformimino)-1-(5-phosphoribosyl)-imidazole-4-carboxamide (R04037, EC 3.5.4.19). Catalysed by phosphoribosyl-AMP cyclohydrolase: hisI (SOY78_07130).
4. 5-(5-Phospho-D-ribosylaminoformimino)-1-(5-phosphoribosyl)-imidazole-4-carboxamide <=> N-(5'-Phospho-D-1'-ribulosylformimino)-5-amino-1-(5''-phospho-D-ribosyl)-4-imidazolecarboxamide (R04640, EC 5.3.1.16). Catalysed by phosphoribosyl isomerase A: priA (SOY78_08910).
5. N-(5'-Phospho-D-1'-ribulosylformimino)-5-amino-1-(5''-phospho-D-ribosyl)-4-imidazolecarboxamide => D-erythro-1-(Imidazol-4-yl)glycerol 3-phosphate. N-(5'-Phospho-D-1'-ribulosylformimino)-5-amino-1-(5''-phospho-D-ribosyl)-4-imidazolecarboxamide + L-Glutamine <=> D-erythro-1-(Imidazol-4-yl)glycerol 3-phosphate + 1-(5'-Phosphoribosyl)-5-amino-4-imidazolecarboxamide + L-Glutamate (R04558, EC 4.3.2.10). Catalysed by imidazole glycerol-phosphate synthase subunit HisF: hisF (SOY78_07135); imidazole glycerol-phosphate synthase subunit HisH: hisH (SOY78_08920).
6. D-erythro-1-(Imidazol-4-yl)glycerol 3-phosphate => 3-(Imidazol-4-yl)-2-oxopropyl phosphate. D-erythro-1-(Imidazol-4-yl)glycerol 3-phosphate <=> 3-(Imidazol-4-yl)-2-oxopropyl phosphate + H2O (R03457, EC 4.2.1.19). Catalysed by imidazoleglycerol-phosphate dehydratase: hisB (SOY78_08925).
7. 3-(Imidazol-4-yl)-2-oxopropyl phosphate => L-Histidinol phosphate. L-Histidinol phosphate + 2-Oxoglutarate <=> 3-(Imidazol-4-yl)-2-oxopropyl phosphate + L-Glutamate (R03243, EC 2.6.1.9). Catalysed by histidinol-phosphate aminotransferase: SOY78_08930.
8. L-Histidinol phosphate => L-Histidinol. L-Histidinol phosphate + H2O <=> L-Histidinol + Orthophosphate (R03013, EC 3.1.3.15). Catalysed by histidinol-phosphatase: hisN (SOY78_08775).
9. L-Histidinol => L-Histidinal. L-Histidinol + NAD+ <=> L-Histidinal + NADH + H+ (R03012, EC 1.1.1.23). Catalysed by histidinol dehydrogenase: hisD (SOY78_02900).
10. L-Histidinal => L-Histidine. L-Histidinal + H2O + NAD+ <=> L-Histidine + NADH + H+ (R01163, EC 1.1.1.23). Catalysed by histidinol dehydrogenase: hisD.

[Pentose phosphate pathway, non-oxidative phase, fructose-6P => ribose-5P (module M00007, complete in this genome)]
1. D-Fructose 6-phosphate + D-Glyceraldehyde 3-phosphate <=> D-Erythrose 4-phosphate + D-Xylulose 5-phosphate (R01067, EC 2.2.1.1). Catalysed by transketolase: tkt (SOY78_06875).
2. D-Erythrose 4-phosphate + D-Fructose 6-phosphate <=> Sedoheptulose 7-phosphate + D-Glyceraldehyde 3-phosphate. Sedoheptulose 7-phosphate + D-Glyceraldehyde 3-phosphate <=> D-Erythrose 4-phosphate + D-Fructose 6-phosphate (R08575, EC 2.2.1.2). Catalysed by transaldolase: tal (SOY78_06880).
3. Sedoheptulose 7-phosphate + D-Glyceraldehyde 3-phosphate <=> D-Ribose 5-phosphate + D-Xylulose 5-phosphate (R01641, EC 2.2.1.1). Catalysed by transketolase: tkt.
4. D-Xylulose 5-phosphate <=> D-Ribulose 5-phosphate. D-Ribulose 5-phosphate <=> D-Xylulose 5-phosphate (R01529, EC 5.1.3.1). Catalysed by ribulose-phosphate 3-epimerase: rpe (SOY78_07235).
5. D-Ribulose 5-phosphate <=> D-Ribose 5-phosphate. D-Ribose 5-phosphate <=> D-Ribulose 5-phosphate (R01056, EC 5.3.1.6). Catalysed by ribose 5-phosphate isomerase B: SOY78_07710.

[Ornithine biosynthesis, glutamate => ornithine (module M00028, complete in this genome)]
1. L-Glutamate => N-Acetyl-L-glutamate. Acetyl-CoA + L-Glutamate <=> CoA + N-Acetyl-L-glutamate (R00259, EC 2.3.1.1). Catalysed by glutamate N-acetyltransferase / amino-acid N-acetyltransferase: argJ (SOY78_05265).
2. N-Acetyl-L-glutamate => N-Acetyl-L-glutamate 5-phosphate. ATP + N-Acetyl-L-glutamate <=> ADP + N-Acetyl-L-glutamate 5-phosphate (R02649, EC 2.7.2.8). Catalysed by acetylglutamate kinase: argB (SOY78_05270).
3. N-Acetyl-L-glutamate 5-phosphate => N-Acetyl-L-glutamate 5-semialdehyde. N-Acetyl-L-glutamate 5-semialdehyde + Orthophosphate + NADP+ <=> N-Acetyl-L-glutamate 5-phosphate + NADPH + H+ (R03443, EC 1.2.1.38). Catalysed by N-acetyl-gamma-glutamyl-phosphate reductase: argC (SOY78_05260).
4. N-Acetyl-L-glutamate 5-semialdehyde => N-Acetylornithine. Reaction R02283.
5. N-Acetylornithine => L-Ornithine. N-Acetylornithine + L-Glutamate <=> L-Ornithine + N-Acetyl-L-glutamate (R02282, EC 2.3.1.35). Catalysed by glutamate N-acetyltransferase / amino-acid N-acetyltransferase: argJ.

[Serine biosynthesis, glycerate-3P => serine (module M00020, complete in this genome)]
1. 3-Phospho-D-glycerate <=> 3-Phosphonooxypyruvate. 3-Phospho-D-glycerate + NAD+ <=> 3-Phosphonooxypyruvate + NADH + H+ (R01513, EC 1.1.1.95). Catalysed by D-3-phosphoglycerate dehydrogenase / 2-oxoglutarate reductase: serA (SOY78_08330).
2. 3-Phosphonooxypyruvate <=> O-Phospho-L-serine. O-Phospho-L-serine + 2-Oxoglutarate <=> 3-Phosphonooxypyruvate + L-Glutamate (R04173, EC 2.6.1.52). Catalysed by phosphoserine aminotransferase: serC (SOY78_10650).
3. O-Phospho-L-serine => L-Serine. O-Phospho-L-serine + H2O <=> L-Serine + Orthophosphate (R00582, EC 3.1.3.3). Catalysed by phosphoserine phosphatase: serB (SOY78_06790).

[Cysteine biosynthesis, serine => cysteine (module M00021, complete in this genome)]
1. L-Serine => O-Acetyl-L-serine. L-Serine + Acetyl-CoA <=> O-Acetyl-L-serine + CoA (R00586, EC 2.3.1.30). Catalysed by serine O-acetyltransferase: epsC (SOY78_07885).
2. O-Acetyl-L-serine + Hydrogen sulfide => L-Cysteine. O-Acetyl-L-serine + Hydrogen sulfide <=> L-Cysteine + Acetate (R00897, EC 2.5.1.47). Catalysed by cysteine synthase: cysK (SOY78_07880).

[Citrate cycle, first carbon oxidation, oxaloacetate => 2-oxoglutarate (module M00010, complete in this genome)]
1. Oxaloacetate + Acetyl-CoA => Citrate. Citrate + CoA <=> Acetyl-CoA + H2O + Oxaloacetate (R00351, EC 2.3.3.1). Catalysed by citrate synthase: SOY78_04755.
2. Citrate => Isocitrate. Citrate <=> cis-Aconitate + H2O (R01325, EC 4.2.1.3). Catalysed by aconitate hydratase A / 2-methylisocitrate dehydratase: acnA (SOY78_05910). Then: Isocitrate <=> cis-Aconitate + H2O (R01900, EC 4.2.1.3). Catalysed by aconitate hydratase A / 2-methylisocitrate dehydratase: acnA. Alternatively: Citrate <=> Isocitrate (R01324, EC 4.2.1.3). Catalysed by aconitate hydratase A / 2-methylisocitrate dehydratase: acnA.
3. Isocitrate => 2-Oxoglutarate. Reaction R01899 then R00268 or R00267 or R00709.

[Proline biosynthesis, glutamate => proline (module M00015, complete in this genome)]
1. L-Glutamate => L-Glutamyl 5-phosphate. ATP + L-Glutamate <=> ADP + L-Glutamyl 5-phosphate (R00239, EC 2.7.2.11). Catalysed by glutamate 5-kinase: proB (SOY78_07545).
2. L-Glutamyl 5-phosphate => L-Glutamate 5-semialdehyde. Reaction R03313.
3. L-Glutamate 5-semialdehyde => (S)-1-Pyrroline-5-carboxylate. L-Glutamate 5-semialdehyde <=> (S)-1-Pyrroline-5-carboxylate + H2O (R03314). Non-enzymatic.
4. (S)-1-Pyrroline-5-carboxylate => L-Proline. L-Proline + NADP+ <=> (S)-1-Pyrroline-5-carboxylate + NADPH + H+ (R01251, EC 1.5.1.2). Catalysed by pyrroline-5-carboxylate reductase: proC (SOY78_03445).

[Threonine biosynthesis, aspartate => homoserine => threonine (module M00018, partly present)]
1. L-Aspartate => 4-Phospho-L-aspartate. Reaction R00480.
2. 4-Phospho-L-aspartate => L-Aspartate 4-semialdehyde. Reaction R02291 (asd), as in step 2 of module M00016.
3. L-Aspartate 4-semialdehyde => L-Homoserine. L-Homoserine + NAD+ <=> L-Aspartate 4-semialdehyde + NADH + H+ (R01773, EC 1.1.1.3). Catalysed by homoserine dehydrogenase: SOY78_08605. Alternatively: L-Homoserine + NADP+ <=> L-Aspartate 4-semialdehyde + NADPH + H+ (R01775, EC 1.1.1.3). Catalysed by homoserine dehydrogenase: SOY78_08605.
4. L-Homoserine => O-Phospho-L-homoserine. ATP + L-Homoserine <=> ADP + O-Phospho-L-homoserine (R01771, EC 2.7.1.39). Catalysed by homoserine kinase: thrB (SOY78_08595).
5. O-Phospho-L-homoserine => L-Threonine. O-Phospho-L-homoserine + H2O <=> L-Threonine + Orthophosphate (R01466, EC 4.2.3.1). Catalysed by threonine synthase: thrC (SOY78_08600).

[Arginine biosynthesis, ornithine => arginine (module M00844, partly present)]
1. Carbamoyl phosphate + L-Ornithine => L-Citrulline. Carbamoyl phosphate + L-Ornithine <=> Orthophosphate + L-Citrulline (R01398, EC 2.1.3.3). Catalysed by ornithine carbamoyltransferase: argF (SOY78_05280).
2. L-Citrulline + L-Aspartate => N-(L-Arginino)succinate. Reaction R01954.
3. N-(L-Arginino)succinate => L-Arginine + Fumarate. N-(L-Arginino)succinate <=> Fumarate + L-Arginine (R01086, EC 4.3.2.1). Catalysed by argininosuccinate lyase: argH (SOY78_05300).

[Further reactions]
  L-2-Amino-6-oxoheptanedioate => meso-2,6-Diaminoheptanedioate. meso-2,6-Diaminoheptanedioate + NADP+ + H2O <=> L-2-Amino-6-oxoheptanedioate + Ammonia + NADPH + H+ (R02755, EC 1.4.1.16). Catalysed by diaminopimelate dehydrogenase: SOY78_03025.
  2-Dehydro-3-deoxy-D-arabino-heptonate 7-phosphate => 3-Dehydroquinate. 2-Dehydro-3-deoxy-D-arabino-heptonate 7-phosphate <=> 3-Dehydroquinate + Orthophosphate (R03083, EC 4.2.3.4). Catalysed by 3-dehydroquinate synthase: aroB (SOY78_06135).
  3-Dehydroquinate => 3-Dehydroshikimate. 3-Dehydroquinate <=> 3-Dehydroshikimate + H2O (R03084, EC 4.2.1.10). Catalysed by 3-dehydroquinate dehydratase II: aroQ (SOY78_01975).
  Shikimate 3-phosphate => 5-O-(1-Carboxyvinyl)-3-phosphoshikimate. Phosphoenolpyruvate + Shikimate 3-phosphate <=> Orthophosphate + 5-O-(1-Carboxyvinyl)-3-phosphoshikimate (R03460, EC 2.5.1.19). Catalysed by 3-phosphoshikimate 1-carboxyvinyltransferase: aroA (SOY78_08765).
  5-O-(1-Carboxyvinyl)-3-phosphoshikimate => Chorismate. 5-O-(1-Carboxyvinyl)-3-phosphoshikimate <=> Chorismate + Orthophosphate (R01714, EC 4.2.3.5). Catalysed by chorismate synthase: aroC (SOY78_06125).
  Glycerone phosphate <=> D-Glyceraldehyde 3-phosphate. D-Glyceraldehyde 3-phosphate <=> Glycerone phosphate (R01015, EC 5.3.1.1). Catalysed by triosephosphate isomerase (TIM): tpiA (SOY78_06905).
  2-Phospho-D-glycerate <=> Phosphoenolpyruvate. 2-Phospho-D-glycerate <=> Phosphoenolpyruvate + H2O (R00658, EC 4.2.1.11). Catalysed by enolase 1/2/3: eno (SOY78_10270).
  L-Threonine => 2-Oxobutanoate. L-Threonine <=> 2-Oxobutanoate + Ammonia (R00996, EC 4.3.1.19). Catalysed by threonine dehydratase: ilvA (SOY78_10230).
  L-Methionine => S-Adenosyl-L-methionine. Orthophosphate + Diphosphate + S-Adenosyl-L-methionine <=> ATP + L-Methionine + H2O (R00177, EC 2.5.1.6). Catalysed by S-adenosylmethionine synthetase: metK (SOY78_06205).
  N-(5-Phospho-D-ribosyl)anthranilate <=> 1-(2-Carboxyphenylamino)-1-deoxy-D-ribulose 5-phosphate (R03509, EC 5.3.1.24). Catalysed by phosphoribosyl isomerase A: priA.
  1-(2-Carboxyphenylamino)-1-deoxy-D-ribulose 5-phosphate => Indoleglycerol phosphate. 1-(2-Carboxyphenylamino)-1-deoxy-D-ribulose 5-phosphate <=> Indoleglycerol phosphate + CO2 + H2O (R03508, EC 4.1.1.48). Catalysed by indole-3-glycerol phosphate synthase: trpC (SOY78_07110).
  Indoleglycerol phosphate => L-Tryptophan. L-Serine + Indoleglycerol phosphate <=> L-Tryptophan + D-Glyceraldehyde 3-phosphate + H2O (R02722, EC 4.2.1.20). Catalysed by tryptophan synthase alpha chain: trpA (SOY78_07100).
  D-Fructose 1,6-bisphosphate <=> D-Glyceraldehyde 3-phosphate. D-Fructose 1,6-bisphosphate <=> Glycerone phosphate + D-Glyceraldehyde 3-phosphate (R01068, EC 4.1.2.13). Catalysed by fructose-bisphosphate aldolase, class II: fbaA (SOY78_00195).
  (R)-2-Methylmalate => 2-Methylmaleate. (R)-2-Methylmalate <=> 2-Methylmaleate + H2O (R03896, EC 4.2.1.35). Catalysed by 3-isopropylmalate/(R)-2-methylmalate dehydratase large subunit: leuC (SOY78_08235); 3-isopropylmalate/(R)-2-methylmalate dehydratase small subunit: leuD (SOY78_08230).
  2-Methylmaleate => D-erythro-3-Methylmalate. 2-Methylmaleate + H2O <=> D-erythro-3-Methylmalate (R03898, EC 4.2.1.35). Catalysed by 3-isopropylmalate/(R)-2-methylmalate dehydratase large subunit: leuC; 3-isopropylmalate/(R)-2-methylmalate dehydratase small subunit: leuD.
  Prephenate => Phenylpyruvate. Prephenate <=> Phenylpyruvate + H2O + CO2 (R01373, EC 4.2.1.51). Catalysed by prephenate dehydratase: pheA (SOY78_00620).
  Phenylpyruvate => L-Phenylalanine. L-Phenylalanine + 2-Oxoglutarate <=> Phenylpyruvate + L-Glutamate (R00694, EC 2.6.1.1, 2.6.1.9). Catalysed by aspartate aminotransferase: SOY78_03805; histidinol-phosphate aminotransferase: SOY78_08930.
  3-(4-Hydroxyphenyl)pyruvate => L-Tyrosine. L-Tyrosine + 2-Oxoglutarate <=> 3-(4-Hydroxyphenyl)pyruvate + L-Glutamate (R00734, EC 2.6.1.1, 2.6.1.9). Catalysed by aspartate aminotransferase: SOY78_03805; histidinol-phosphate aminotransferase: SOY78_08930.
  L-Arogenate => L-Phenylalanine. L-Arogenate <=> L-Phenylalanine + H2O + CO2 (R00691, EC 4.2.1.51). Catalysed by prephenate dehydratase: pheA.
  L-Serine + L-Homocysteine => L-Cystathionine. L-Serine + L-Homocysteine <=> L-Cystathionine + H2O (R01290, EC 4.2.1.22). Catalysed by cystathionine beta-synthase: SOY78_03670.
  3-Methyl-2-oxobutanoic acid => alpha-Isopropylmalate. alpha-Isopropylmalate + CoA <=> Acetyl-CoA + 3-Methyl-2-oxobutanoic acid + H2O (R01213, EC 2.3.3.13). Catalysed by 2-isopropylmalate synthase: leuA (SOY78_06430).
  alpha-Isopropylmalate => (2R,3S)-3-Isopropylmalate. (2R,3S)-3-Isopropylmalate <=> alpha-Isopropylmalate (R10170, EC 4.2.1.33). Catalysed by 3-isopropylmalate/(R)-2-methylmalate dehydratase large subunit: leuC; 3-isopropylmalate/(R)-2-methylmalate dehydratase small subunit: leuD.
  L-Aspartate <=> Oxaloacetate. L-Aspartate + 2-Oxoglutarate <=> Oxaloacetate + L-Glutamate (R00355, EC 2.6.1.1). Catalysed by aspartate aminotransferase: SOY78_03805.
  L-Glutamate => L-Glutamine. ATP + L-Glutamate + Ammonia <=> ADP + Orthophosphate + L-Glutamine (R00253, EC 6.3.1.2). Catalysed by glutamine synthetase: glnA (SOY78_05715), glnA (SOY78_05730).
  L-Glutamine => L-Glutamate. 2 L-Glutamate + NADP+ <=> L-Glutamine + 2-Oxoglutarate + NADPH + H+ (R00114, EC 1.4.1.13). Catalysed by glutamate synthase (NADPH) large chain: gltB (SOY78_07090).
  Glycine <=> L-Serine. 5,10-Methylenetetrahydrofolate + Glycine + H2O <=> Tetrahydrofolate + L-Serine (R00945, EC 2.1.2.1). Catalysed by glycine hydroxymethyltransferase: glyA (SOY78_10410).
  L-Serine => Pyruvate. L-Serine <=> Pyruvate + Ammonia (R00220, EC 4.3.1.19). Catalysed by threonine dehydratase: ilvA.
  (S)-1-Pyrroline-5-carboxylate => L-Proline. L-Proline + NAD+ <=> (S)-1-Pyrroline-5-carboxylate + NADH + H+ (R01248, EC 1.5.1.2). Catalysed by pyrroline-5-carboxylate reductase: proC.
  O-Phospho-L-serine => L-Cysteine. O-Phospho-L-serine + Hydrogen sulfide <=> L-Cysteine + Orthophosphate (R07274, EC 2.5.1.47). Catalysed by cysteine synthase: cysK.
  L-Histidinol => L-Histidine. L-Histidinol + 2 NAD+ + H2O <=> L-Histidine + 2 NADH + 2 H+ (R01158, EC 1.1.1.23). Catalysed by histidinol dehydrogenase: hisD.

[Modules complete in this genome]
  Lysine biosynthesis, DAP dehydrogenase pathway, aspartate => lysine (M00526)
  Valine/isoleucine biosynthesis, pyruvate => valine / 2-oxobutanoate => isoleucine (M00019)
  Serine biosynthesis, glycerate-3P => serine (M00020)
  Cysteine biosynthesis, serine => cysteine (M00021)
  Histidine biosynthesis, PRPP => histidine (M00026)
  Ornithine biosynthesis, glutamate => ornithine (M00028)
  Citrate cycle, first carbon oxidation, oxaloacetate => 2-oxoglutarate (M00010)
  Glycolysis, core module involving three-carbon compounds (M00002)
  Pentose phosphate pathway, non-oxidative phase, fructose-6P => ribose-5P (M00007)
  Proline biosynthesis, glutamate => proline (M00015)
  Lysine biosynthesis, succinyl-DAP pathway, aspartate => lysine (M00016)
  Isoleucine biosynthesis, threonine => 2-oxobutanoate => isoleucine (M00570)
  Leucine biosynthesis, 2-oxoisovalerate => 2-oxoisocaproate (M00432)
